Lactobacillus plantarum strain Nizo3892 (Tjmoutinho/Lactobacillus): Histidine metabolism
Organism: Lactiplantibacillus plantarum
14 reactions and 14 genes.
The model file names no subsystems; reactions are grouped by the subsystem or pathway that their identifiers have in BiGG, VMH, KEGG or MetaCyc, so a group may be only a fragment of its pathway.

reaction | equation | compartment | EC | gene rule | PMID
5-Amino-2-oxopentanoate:2-oxoglutarate aminotransferase | 2-Oxoglutarate + L-histidinol-phosphate ⇌ L-Glutamate + imidazole acetol-phosphate | cytosol | 2.6.1.9 | 1590_._225_._peg_._1805 | -
N-Formimino-L-glutamate formiminohydrolase | L-Glutamate + Formamide → H2O + N-Formimino-L-glutamate | cytosol | 3.5.3.8 | 1590_._225_._peg_._1670 | -
5-Formiminotetrahydrofolate:L-glutamate N-formiminotransferase | L-Glutamate + 5-Formiminotetrahydrofolate ⇌ Tetrahydrofolate + N-Formimino-L-glutamate | cytosol | 2.1.2.5 | 1590_._225_._peg_._300 | -
1-(5-phospho-D-ribosyl)-ATP:diphosphate phospho-alpha-D-ribosyl-transferase | ATP + PRPP → PPi + H+ + Phosphoribosyl-ATP | cytosol | 2.4.2.17 | 1590_._225_._peg_._1796 | -
Phosphoribosyl-ATP pyrophosphohydrolase | H2O + Phosphoribosyl-ATP → PPi + 2 H+ + Phosphoribosyl-AMP | cytosol | 3.6.1.31 | 1590_._225_._peg_._1803 and 1590_._225_._peg_._1804 | -
1-(5-phospho-D-ribosyl)-AMP 1,6-hydrolase | H2O + Phosphoribosyl-AMP ⇌ phosphoribosylformiminoaicar-phosphate | cytosol | 3.5.4.19 | 1590_._225_._peg_._1803 and 1590_._225_._peg_._1804 | -
N-(5'-Phospho-D-ribosylformimino)-5-amino-1- (5''-phospho-D-ribosyl)-4-imidazolecarboxamide ketol-isomerase | H+ + phosphoribosylformiminoaicar-phosphate ⇌ phosphoribulosylformimino-AICAR-phosphate | cytosol | 5.3.1.16 | 1590_._225_._peg_._1801 | -
Imidazole-glycerol-3-phosphate synthase | L-Glutamine + phosphoribulosylformimino-AICAR-phosphate → L-Glutamate + 2 H+ + D-erythro-imidazol-glycerol-phosphate + AICAR | cytosol | 2.4.2.-, 4.1.3.-, 4.3.2.10 | 1590_._225_._peg_._1802 | -
D-erythro-1-(Imidazol-4-yl)glycerol 3-phosphate hydro-lyase | D-erythro-imidazol-glycerol-phosphate → H2O + imidazole acetol-phosphate | cytosol | 4.2.1.19 | 1590_._225_._peg_._1799 or 1590_._225_._peg_._1343 | -
L-Histidinol-phosphate phosphohydrolase | H2O + L-histidinol-phosphate → Phosphate + L-Histidinol | cytosol | 3.1.3.15 | 1590_._225_._peg_._1795 | -
L-Histidinol:NAD+ oxidoreductase | NAD + L-Histidinol ⇌ NADH + H+ + L-Histidinal | cytosol | 1.1.1.23 | 1590_._225_._peg_._1798 or 1590_._225_._peg_._1798 | -
L-Histidinal:NAD+ oxidoreductase | H2O + NAD + L-Histidinal → NADH + 2 H+ + L-Histidine | cytosol | 1.1.1.23 | 1590_._225_._peg_._1798 or 1590_._225_._peg_._1798 | -
beta-Alanyl-N(pai)-methyl-L-histidine hydrolase | H2O + Anserine ⇌ beta-Alanine + 1-Methylhistidine | cytosol | 3.4.13.20, 3.4.13.5 | 1590_._225_._peg_._2046 | -
N-Formyl-L-aspartate amidohydrolase | H2O + N-Formyl-L-aspartate ⇌ L-Aspartate + Formate | cytosol | 3.5.1.15, 3.5.1.8 | 1590_._225_._peg_._1756 | -